Glycerophospholipid metabolism in Acidithiobacillus caldus
Subsystem of Acidithiobacillus_caldus_ac_classic_2_SEED_model (wupeng1998/Acidithiobacillus-Ameehan), a genome-scale metabolic model of Acidithiobacillus caldus. It holds 6 reactions and 5 genes.
The model file names no subsystems; reactions are grouped by the subsystem or pathway that their identifiers have in BiGG, VMH, KEGG or MetaCyc, so a group may be only a fragment of its pathway.

1. ethanolamine ammonia lyase acetaldehyde forming, EC 4.3.1.7
   Aminoethanol → NH3 + Acetaldehyde  (cytosol_0)
   Genes: fig|6666666.949559.peg.1976

2. sn-Glycerol-3-phosphate:NADP+ 2-oxidoreductase, EC 1.1.1.94
   NADP + Glycerol-3-phosphate ⇌ NADPH + H+ + Glycerone-phosphate  (cytosol_0)
   Genes: fig|6666666.949559.peg.1778 or fig|6666666.949559.peg.1778

3. sn-Glycerol-3-phosphate:NAD+ 2-oxidoreductase, EC 1.1.1.8, 1.1.1.94
   NAD + Glycerol-3-phosphate ⇌ NADH + H+ + Glycerone-phosphate  (cytosol_0)
   Genes: fig|6666666.949559.peg.1778 or fig|6666666.949559.peg.1778

4. sn-Glycerol-3-phosphate:(acceptor) 2-oxidoreductase, EC 1.1.5.3, 1.1.99.5
   FAD + H+ + Glycerol-3-phosphate ⇌ Glycerone-phosphate + FADH2  (cytosol_0)
   Genes: fig|6666666.949559.peg.943

5. Phosphatidylcholine:sterol O-acyltransferase, EC 2.3.1.43
   Sterol + Lecithin ⇌ 2-Lysolecithin + Steryl ester  (cytosol_0)
   Genes: fig|6666666.949559.peg.533

6. CTP:ethanolamine-phosphate cytidylyltransferase, EC 2.7.7.14
   CTP + Phosphoethanolamine ⇌ PPi + CDPethanolamine  (cytosol_0)
   Genes: fig|6666666.949559.peg.911